blankName (saracardoso/Metabolic_Models): Heme degradation
Organism: Homo sapiens
3 reactions and 3 genes.

1. Heme Oxygenase 1 (MAR01450), EC 1.14.99.3
   5 H+ + heme + 3 NADPH + 3 O2 -> biliverdin + CO + Fe2+ + 3 H2O + 3 NADP+  (cytosol)
   Genes: HMOX1 or HMOX2
   Evidence: PMID 16356137

2. Bilirubin Di-Glucuronide Production (MAR07813)
   bilirubin-monoglucuronoside + UDP-glucuronate -> bilirubin-bisglucuronoside + UDP  (endoplasmic reticulum)
   Genes: UGT1A8
   Evidence: PMID 6806320, 19880533 Closed in the default model.

3. UDP-Glucuronosyltransferase 1-10 Precursor, Cytosol (MAR11321)
   bilirubin + UDP-glucuronate -> bilirubin-monoglucuronoside + UDP  (cytosol)
   Evidence: PMID 21749716 Closed in the default model.

Genes: HMOX1, HMOX2, UGT1A8